One subsystem of iPSC_DA (opencobra/cobratoolbox), a genome-scale metabolic model of Homo sapiens: 250 reactions and 39 genes (part 2 of 2).

142. Carnitine O-Acetyltransferase
   L-Carnitine + 13Z,16Z,19Z-Docosatrienoyl Coenzyme A <=> CoA + 13Z,16Z,19Z-Docosatrienoylcarnitine  (mitochondrion)
   Genes: CRAT or CPT2

143. HMR 2740
   L-Carnitine [mitochondrion] + 10Z,13Z,16Z,19Z-Docosatetraenoylcarnitine [cytosol] <=> L-Carnitine [cytosol] + 10Z,13Z,16Z,19Z-Docosatetraenoylcarnitine [mitochondrion]
   Genes: SLC22A9 or SLC22A1 or SLC25A20 or SLC25A29 or SLC22A4

144. Carnitine O-Acetyltransferase
   L-Carnitine + 10Z,13Z,16Z,19Z-Docosatetraenoyl Coenzyme A <=> CoA + 10Z,13Z,16Z,19Z-Docosatetraenoylcarnitine  (mitochondrion)
   Genes: CRAT or CPT2

145. HMR_2744
   L-Carnitine [cytosol] + Linoleyl Carnitine [mitochondrion] <=> L-Carnitine [mitochondrion] + Linoleyl Carnitine [cytosol]
   Genes: SLC22A9 or SLC22A1 or SLC25A20 or SLC25A29 or SLC22A4

146. HMR_2748
   L-Carnitine [cytosol] + Gamma-Linolenoylcarnitine [mitochondrion] <=> L-Carnitine [mitochondrion] + Gamma-Linolenoylcarnitine [cytosol]
   Genes: SLC22A9 or SLC22A1 or SLC25A20 or SLC25A29 or SLC22A4

147. HMR 2753
   L-Carnitine [cytosol] + 8Z,11Z,14Z-Eicosatrienoylcarnitine [mitochondrion] <=> L-Carnitine [mitochondrion] + 8Z,11Z,14Z-Eicosatrienoylcarnitine [cytosol]
   Genes: SLC22A9 or SLC22A1 or SLC25A20 or SLC25A29 or SLC22A4

148. HMR 2757
   L-Carnitine [cytosol] + C20:4 Carnitine [mitochondrion] <=> L-Carnitine [mitochondrion] + C20:4 Carnitine [cytosol]
   Genes: SLC22A9 or SLC22A1 or SLC25A20 or SLC25A29 or SLC22A4

149. HMR 2760
   L-Carnitine [cytosol] + Ocosatetraenoylcarnitine [mitochondrion] <=> Ocosatetraenoylcarnitine [cytosol] + L-Carnitine [mitochondrion]
   Genes: SLC22A9 or SLC22A1 or SLC25A20 or SLC25A29 or SLC22A4

150. HMR 2764
   L-Carnitine [mitochondrion] + 4Z,7Z,10Z,13Z,16Z-Docosapentaenoylcarnitine [cytosol] <=> L-Carnitine [cytosol] + 4Z,7Z,10Z,13Z,16Z-Docosapentaenoylcarnitine [mitochondrion]
   Genes: SLC22A9 or SLC22A1 or SLC25A20 or SLC25A29 or SLC22A4

151. HMR 2769
   L-Carnitine [cytosol] + 11Z,14Z-Eicosadienoylcarnitine [mitochondrion] <=> L-Carnitine [mitochondrion] + 11Z,14Z-Eicosadienoylcarnitine [cytosol]
   Genes: SLC22A9 or SLC22A1 or SLC25A20 or SLC25A29 or SLC22A4

152. Carnitine O-Acetyltransferase
   L-Carnitine + (11Z,14Z)-Icosadienoyl Coenzyme A <=> CoA + 11Z,14Z-Eicosadienoylcarnitine  (mitochondrion)
   Genes: CRAT or CPT2

153. HMR 2772
   L-Carnitine [mitochondrion] + 13Z,16Z-Docosadienoylcarnitine [cytosol] <=> L-Carnitine [cytosol] + 13Z,16Z-Docosadienoylcarnitine [mitochondrion]
   Genes: SLC22A9 or SLC22A1 or SLC25A20 or SLC25A29 or SLC22A4

154. Carnitine O-Acetyltransferase
   L-Carnitine + 13Z,16Z-Docosadienoyl Coenzyme A <=> CoA + 13Z,16Z-Docosadienoylcarnitine  (mitochondrion)
   Genes: CRAT or CPT2

155. HMR 2775
   L-Carnitine [mitochondrion] + 10Z,13Z,16Z-Docosatrienoylcarnitine [cytosol] <=> L-Carnitine [cytosol] + 10Z,13Z,16Z-Docosatrienoylcarnitine [mitochondrion]
   Genes: SLC22A9 or SLC22A1 or SLC25A20 or SLC25A29 or SLC22A4

156. Carnitine O-Acetyltransferase
   L-Carnitine + 10Z,13Z,16Z-Docosatrienoyl Coenzyme A <=> CoA + 10Z,13Z,16Z-Docosatrienoylcarnitine  (mitochondrion)
   Genes: CRAT or CPT2

157. HMR_5225
   Star [mitochondrion] => Star [cytosol]

158. HMR_5420
   Iron (Fe2+) [cytosol] => Iron (Fe2+) [mitochondrion]
   Genes: SLC25A37 or SLC25A28

159. HMR 6408
   H+ [cytosol] + Dihydrolipoamide [cytosol] <=> H+ [mitochondrion] + Dihydrolipoamide [mitochondrion]

160. HMR 8510
   (R)-S-Lactoylglutathionate [cytosol] <=> (R)-S-Lactoylglutathionate [mitochondrion]

161. Alpha-Ketoglutarate/Malate Transporter
   2-Oxoglutarate [mitochondrion] + (S)-Malate [cytosol] <=> 2-Oxoglutarate [cytosol] + (S)-Malate [mitochondrion]
   Genes: (SLC25A11) or (SLC25A10)

162. Mitochondrial Carrier (Mc) Tcdb:2.A.29.7.2
   2-Oxoglutarate [cytosol] + Citrate [mitochondrion] <=> 2-Oxoglutarate [mitochondrion] + Citrate [cytosol]
   Genes: SLC25A1

163. Mitochondrial Carrier (Mc) Tcdb:2.A.29.7.2
   2-Oxoglutarate [cytosol] + Cis-Aconitate [mitochondrion] <=> 2-Oxoglutarate [mitochondrion] + Cis-Aconitate [cytosol]
   Genes: SLC25A1

164. Mitochondrial Carrier (Mc) Tcdb:2.A.29.7.2
   Citrate [mitochondrion] + Cis-Aconitate [cytosol] <=> Citrate [cytosol] + Cis-Aconitate [mitochondrion]
   Genes: SLC25A1

165. Mitochondrial Carrier (Mc) Tcdb:2.A.29.7.2
   Isocitric Acid [mitochondrion] + Cis-Aconitate [cytosol] <=> Isocitric Acid [cytosol] + Cis-Aconitate [mitochondrion]
   Genes: SLC25A1

166. Mitochondrial Carrier (Mc) Tcdb:2.A.29.7.2
   Succinate [cytosol] + Cis-Aconitate [mitochondrion] <=> Succinate [mitochondrion] + Cis-Aconitate [cytosol]
   Genes: SLC25A1

167. Mitochondrial Carrier (Mc) Tcdb:2.A.29.7.2
   (S)-Malate [cytosol] + Cis-Aconitate [mitochondrion] <=> (S)-Malate [mitochondrion] + Cis-Aconitate [cytosol]
   Genes: SLC25A1

168. Mitochondrial Carrier (Mc) Tcdb:2.A.29.7.2
   Oxalate [cytosol] + Cis-Aconitate [mitochondrion] <=> Cis-Aconitate [cytosol] + Oxalate [mitochondrion]
   Genes: SLC25A1

169. Mitochondrial Carrier (Mc) Tcdb:2.A.29.7.2
   H+ [cytosol] + 2-Oxoglutarate [mitochondrion] + Cis-Aconitate [cytosol] => H+ [mitochondrion] + 2-Oxoglutarate [cytosol] + Cis-Aconitate [mitochondrion]
   Genes: SLC25A1

170. Mitochondrial Carrier (Mc) Tcdb:2.A.29.7.2
   Phosphoenolpyruvate [cytosol] + Cis-Aconitate [mitochondrion] => Phosphoenolpyruvate [mitochondrion] + Cis-Aconitate [cytosol]
   Genes: SLC25A1

171. Mitochondrial Carrier (Mc) Tcdb:2.A.29.7.2
   H+ [cytosol] + Succinate [mitochondrion] + Cis-Aconitate [cytosol] => H+ [mitochondrion] + Succinate [cytosol] + Cis-Aconitate [mitochondrion]
   Genes: SLC25A1

172. Mitochondrial Carrier (Mc) Tcdb:2.A.29.7.2
   Citrate [cytosol] + Succinate [mitochondrion] <=> Citrate [mitochondrion] + Succinate [cytosol]
   Genes: SLC25A1

173. Citrate Transport, Mitochondrial
   Citrate [cytosol] + (S)-Malate [mitochondrion] <=> Citrate [mitochondrion] + (S)-Malate [cytosol]
   Genes: SLC25A1

174. Citrate Transport, Mitochondrial
   Citrate [cytosol] + Phosphoenolpyruvate [mitochondrion] <=> Phosphoenolpyruvate [cytosol] + Citrate [mitochondrion]
   Genes: SLC25A1

175. Mitochondrial Carrier (Mc) Tcdb:2.A.29.7.2
   Citrate [cytosol] + Isocitric Acid [mitochondrion] <=> Citrate [mitochondrion] + Isocitric Acid [cytosol]
   Genes: SLC25A1

176. Mitochondrial Carrier (Mc) Tcdb:2.A.29.7.2
   Citrate [mitochondrion] + Oxalate [cytosol] <=> Citrate [cytosol] + Oxalate [mitochondrion]
   Genes: SLC25A1

177. Mitochondrial Carrier (Mc) Tcdb:2.A.29.7.2
   H+ [cytosol] + 2-Oxoglutarate [mitochondrion] + Citrate [cytosol] => H+ [mitochondrion] + 2-Oxoglutarate [cytosol] + Citrate [mitochondrion]
   Genes: SLC25A1

178. Mitochondrial Carrier (Mc) Tcdb:2.A.29.7.2
   H+ [cytosol] + Citrate [cytosol] + Succinate [mitochondrion] => H+ [mitochondrion] + Citrate [mitochondrion] + Succinate [cytosol]
   Genes: SLC25A1

179. Mitochondrial Carrier (Mc) Tcdb:2.A.29.7.2
   Isocitric Acid [mitochondrion] + Succinate [cytosol] <=> Isocitric Acid [cytosol] + Succinate [mitochondrion]
   Genes: SLC25A1

180. Mitochondrial Carrier (Mc) Tcdb:2.A.29.7.2
   Isocitric Acid [mitochondrion] + (S)-Malate [cytosol] <=> (S)-Malate [mitochondrion] + Isocitric Acid [cytosol]
   Genes: SLC25A1

181. Mitochondrial Carrier (Mc) Tcdb:2.A.29.7.2
   Isocitric Acid [mitochondrion] + Oxalate [cytosol] <=> Isocitric Acid [cytosol] + Oxalate [mitochondrion]
   Genes: SLC25A1

182. Mitochondrial Carrier (Mc) Tcdb:2.A.29.7.2
   H+ [cytosol] + 2-Oxoglutarate [mitochondrion] + Isocitric Acid [cytosol] => H+ [mitochondrion] + 2-Oxoglutarate [cytosol] + Isocitric Acid [mitochondrion]
   Genes: SLC25A1

183. Mitochondrial Carrier (Mc) Tcdb:2.A.29.7.2
   Phosphoenolpyruvate [cytosol] + Isocitric Acid [mitochondrion] => Phosphoenolpyruvate [mitochondrion] + Isocitric Acid [cytosol]
   Genes: SLC25A1

184. Mitochondrial Carrier (Mc) Tcdb:2.A.29.7.2
   H+ [cytosol] + Isocitric Acid [cytosol] + Succinate [mitochondrion] => H+ [mitochondrion] + Isocitric Acid [mitochondrion] + Succinate [cytosol]
   Genes: SLC25A1

185. Mitochondrial Carrier (Mc) Tcdb:2.A.29.7.2
   H+ [cytosol] + (S)-Malate [mitochondrion] + Isocitric Acid [cytosol] => H+ [mitochondrion] + Isocitric Acid [mitochondrion] + (S)-Malate [cytosol]
   Genes: SLC25A1

186. Transport of Malate via Oxal Acetate Antiport, Mitochondrial
   Oxaloacetate [cytosol] + (S)-Malate [mitochondrion] <=> (S)-Malate [cytosol] + Oxaloacetate [mitochondrion]

187. Mitochondrial Carrier (Mc) Tcdb:2.A.29.7.2
   H+ [cytosol] + Isocitric Acid [cytosol] + Oxalate [mitochondrion] => H+ [mitochondrion] + Isocitric Acid [mitochondrion] + Oxalate [cytosol]
   Genes: SLC25A1

188. Mitochondrial Carrier (Mc) Tcdb:2.A.29.2.7
   Orthophosphate [mitochondrion] + Oxalate [cytosol] <=> Orthophosphate [cytosol] + Oxalate [mitochondrion]
   Genes: SLC25A10

189. Mitochondrial Carrier (Mc) Tcdb:2.A.29.7.2
   H+ [cytosol] + Citrate [cytosol] + Oxalate [mitochondrion] => H+ [mitochondrion] + Citrate [mitochondrion] + Oxalate [cytosol]
   Genes: SLC25A1

190. Mitochondrial Carrier (Mc) Tcdb:2.A.29.7.2
   H+ [cytosol] + Cis-Aconitate [cytosol] + Oxalate [mitochondrion] => H+ [mitochondrion] + Oxalate [cytosol] + Cis-Aconitate [mitochondrion]
   Genes: SLC25A1

191. Mitochondrial Carrier (Mc) Tcdb:2.A.29.7.2
   H+ [cytosol] + (S)-Malate [mitochondrion] + Cis-Aconitate [cytosol] => H+ [mitochondrion] + (S)-Malate [cytosol] + Cis-Aconitate [mitochondrion]
   Genes: SLC25A1

192. HMR 4964
   H+ [cytosol] + Citrate [cytosol] + (S)-Malate [mitochondrion] => H+ [mitochondrion] + Citrate [mitochondrion] + (S)-Malate [cytosol]
   Genes: SLC25A1

193. Transport of dADP via dCDP Antiport
   Deoxyadenosine Diphosphate [cytosol] + Deoxycytidine-5?-DIphosphate [mitochondrion] => Deoxycytidine-5?-DIphosphate [cytosol] + Deoxyadenosine Diphosphate [mitochondrion]
   Genes: SLC25A19

194. Transport of dUDP via dADP Antiport
   Deoxyadenosine Diphosphate [mitochondrion] + Deoxyuridine-5?-Diphosphate [cytosol] => Deoxyadenosine Diphosphate [cytosol] + Deoxyuridine-5?-Diphosphate [mitochondrion]
   Genes: SLC25A19

195. Transport of dADP via dGDP Antiport
   Deoxyadenosine Diphosphate [cytosol] + Deoxyguanosine-5?-Diphosphate [mitochondrion] => Deoxyguanosine-5?-Diphosphate [cytosol] + Deoxyadenosine Diphosphate [mitochondrion]
   Genes: SLC25A19

196. Transport of dTDP via dADP Antiport
   Deoxyadenosine Diphosphate [mitochondrion] + Deoxythymidine-5?-Diphosphate [cytosol] => Deoxyadenosine Diphosphate [cytosol] + Deoxythymidine-5?-Diphosphate [mitochondrion]
   Genes: SLC25A19

197. Transport of dADP via ADP Antiport
   ADP [mitochondrion] + Deoxyadenosine Diphosphate [cytosol] => ADP [cytosol] + Deoxyadenosine Diphosphate [mitochondrion]
   Genes: SLC25A19

198. Transport of dCDP via dADP Antiport
   Deoxycytidine-5?-DIphosphate [cytosol] + Deoxyadenosine Diphosphate [mitochondrion] => Deoxyadenosine Diphosphate [cytosol] + Deoxycytidine-5?-DIphosphate [mitochondrion]
   Genes: SLC25A19

199. Transport of dADP via ATP Antiport
   ATP [mitochondrion] + Deoxyadenosine Diphosphate [cytosol] => ATP [cytosol] + Deoxyadenosine Diphosphate [mitochondrion]
   Genes: SLC25A19

200. Transport of dGDP via dADP Antiport
   Deoxyguanosine-5?-Diphosphate [cytosol] + Deoxyadenosine Diphosphate [mitochondrion] => Deoxyadenosine Diphosphate [cytosol] + Deoxyguanosine-5?-Diphosphate [mitochondrion]
   Genes: SLC25A19

201. Transport of dADP via dUDP Antiport
   Deoxyadenosine Diphosphate [cytosol] + Deoxyuridine-5?-Diphosphate [mitochondrion] => Deoxyadenosine Diphosphate [mitochondrion] + Deoxyuridine-5?-Diphosphate [cytosol]
   Genes: SLC25A19

202. Transport of dUTP via dADP Antiport
   Deoxyadenosine Diphosphate [mitochondrion] + Deoxyuridine-5?-Triphosphate [cytosol] => Deoxyadenosine Diphosphate [cytosol] + Deoxyuridine-5?-Triphosphate [mitochondrion]
   Genes: SLC25A19

203. Transport of dADP via dTDP Antiport
   Deoxyadenosine Diphosphate [cytosol] + Deoxythymidine-5?-Diphosphate [mitochondrion] => Deoxyadenosine Diphosphate [mitochondrion] + Deoxythymidine-5?-Diphosphate [cytosol]
   Genes: SLC25A19

204. Transport of dTTP via dADP Antiport
   Deoxyadenosine Diphosphate [mitochondrion] + Deoxythymidine-5?-Triphosphate [cytosol] => Deoxyadenosine Diphosphate [cytosol] + Deoxythymidine-5?-Triphosphate [mitochondrion]
   Genes: SLC25A19

205. Transport of dCTP via dADP Antiport
   Deoxycytidine-5?-Triphosphate [cytosol] + Deoxyadenosine Diphosphate [mitochondrion] => Deoxyadenosine Diphosphate [cytosol] + Deoxycytidine-5?-Triphosphate [mitochondrion]
   Genes: SLC25A19

206. Transport of dGTP via dADP Antiport
   Deoxyguanosine-5?-Triphosphate [cytosol] + Deoxyadenosine Diphosphate [mitochondrion] => Deoxyadenosine Diphosphate [cytosol] + Deoxyguanosine-5?-Triphosphate [mitochondrion]
   Genes: SLC25A19

207. Transport of dATP via dADP Antiport
   Deoxyadenosine Triphosphate [cytosol] + Deoxyadenosine Diphosphate [mitochondrion] => Deoxyadenosine Diphosphate [cytosol] + Deoxyadenosine Triphosphate [mitochondrion]
   Genes: SLC25A19

208. Transport of dTDP via ATP Antiport
   ATP [mitochondrion] + Deoxythymidine-5?-Diphosphate [cytosol] => ATP [cytosol] + Deoxythymidine-5?-Diphosphate [mitochondrion]
   Genes: SLC25A19

209. Transport of dUDP via dTDP Antiport
   Deoxythymidine-5?-Diphosphate [mitochondrion] + Deoxyuridine-5?-Diphosphate [cytosol] => Deoxythymidine-5?-Diphosphate [cytosol] + Deoxyuridine-5?-Diphosphate [mitochondrion]
   Genes: SLC25A19

210. Transport of dTDP via ADP Antiport
   ADP [mitochondrion] + Deoxythymidine-5?-Diphosphate [cytosol] => ADP [cytosol] + Deoxythymidine-5?-Diphosphate [mitochondrion]
   Genes: SLC25A19

211. Transport of dCDP via dTDP Antiport
   Deoxycytidine-5?-DIphosphate [cytosol] + Deoxythymidine-5?-Diphosphate [mitochondrion] => Deoxycytidine-5?-DIphosphate [mitochondrion] + Deoxythymidine-5?-Diphosphate [cytosol]
   Genes: SLC25A19

212. Transport of dUDP via dCDP Antiport
   Deoxycytidine-5?-DIphosphate [mitochondrion] + Deoxyuridine-5?-Diphosphate [cytosol] => Deoxycytidine-5?-DIphosphate [cytosol] + Deoxyuridine-5?-Diphosphate [mitochondrion]
   Genes: SLC25A19

213. Transport of dCDP via dUDP Antiport
   Deoxycytidine-5?-DIphosphate [cytosol] + Deoxyuridine-5?-Diphosphate [mitochondrion] => Deoxycytidine-5?-DIphosphate [mitochondrion] + Deoxyuridine-5?-Diphosphate [cytosol]
   Genes: SLC25A19

214. Transport of dTDP via dCDP Antiport
   Deoxycytidine-5?-DIphosphate [mitochondrion] + Deoxythymidine-5?-Diphosphate [cytosol] => Deoxycytidine-5?-DIphosphate [cytosol] + Deoxythymidine-5?-Diphosphate [mitochondrion]
   Genes: SLC25A19

215. Transport of dCDP via dGDP Antiport
   Deoxycytidine-5?-DIphosphate [cytosol] + Deoxyguanosine-5?-Diphosphate [mitochondrion] => Deoxyguanosine-5?-Diphosphate [cytosol] + Deoxycytidine-5?-DIphosphate [mitochondrion]
   Genes: SLC25A19

216. Transport of dGDP via dCDP Antiport
   Deoxyguanosine-5?-Diphosphate [cytosol] + Deoxycytidine-5?-DIphosphate [mitochondrion] => Deoxycytidine-5?-DIphosphate [cytosol] + Deoxyguanosine-5?-Diphosphate [mitochondrion]
   Genes: SLC25A19

217. Transport of dCDP via ADP Antiport
   ADP [mitochondrion] + Deoxycytidine-5?-DIphosphate [cytosol] => ADP [cytosol] + Deoxycytidine-5?-DIphosphate [mitochondrion]
   Genes: SLC25A19

218. Transport of dATP via dCDP Antiport
   Deoxyadenosine Triphosphate [cytosol] + Deoxycytidine-5?-DIphosphate [mitochondrion] => Deoxycytidine-5?-DIphosphate [cytosol] + Deoxyadenosine Triphosphate [mitochondrion]
   Genes: SLC25A19

219. Transport of dCDP via ATP Antiport
   ATP [mitochondrion] + Deoxycytidine-5?-DIphosphate [cytosol] => ATP [cytosol] + Deoxycytidine-5?-DIphosphate [mitochondrion]
   Genes: SLC25A19

220. Transport of dUTP via dCDP Antiport
   Deoxycytidine-5?-DIphosphate [mitochondrion] + Deoxyuridine-5?-Triphosphate [cytosol] => Deoxycytidine-5?-DIphosphate [cytosol] + Deoxyuridine-5?-Triphosphate [mitochondrion]
   Genes: SLC25A19

221. Transport of dTTP via dCDP Antiport
   Deoxycytidine-5?-DIphosphate [mitochondrion] + Deoxythymidine-5?-Triphosphate [cytosol] => Deoxycytidine-5?-DIphosphate [cytosol] + Deoxythymidine-5?-Triphosphate [mitochondrion]
   Genes: SLC25A19

222. Transport of dCTP via dCDP Antiport
   Deoxycytidine-5?-Triphosphate [cytosol] + Deoxycytidine-5?-DIphosphate [mitochondrion] => Deoxycytidine-5?-DIphosphate [cytosol] + Deoxycytidine-5?-Triphosphate [mitochondrion]
   Genes: SLC25A19

223. Transport of dGTP via dCDP Antiport
   Deoxyguanosine-5?-Triphosphate [cytosol] + Deoxycytidine-5?-DIphosphate [mitochondrion] => Deoxycytidine-5?-DIphosphate [cytosol] + Deoxyguanosine-5?-Triphosphate [mitochondrion]
   Genes: SLC25A19

224. Transport of dUDP via dGDP Antiport
   Deoxyguanosine-5?-Diphosphate [mitochondrion] + Deoxyuridine-5?-Diphosphate [cytosol] => Deoxyguanosine-5?-Diphosphate [cytosol] + Deoxyuridine-5?-Diphosphate [mitochondrion]
   Genes: SLC25A19

225. Transport of dGDP via ATP Antiport
   ATP [mitochondrion] + Deoxyguanosine-5?-Diphosphate [cytosol] => ATP [cytosol] + Deoxyguanosine-5?-Diphosphate [mitochondrion]
   Genes: SLC25A19

226. Transport of dTDP via dGTP Antiport
   Deoxyguanosine-5?-Diphosphate [mitochondrion] + Deoxythymidine-5?-Diphosphate [cytosol] => Deoxyguanosine-5?-Diphosphate [cytosol] + Deoxythymidine-5?-Diphosphate [mitochondrion]
   Genes: SLC25A19

227. Transport of dGDP via dUDP Antiport
   Deoxyguanosine-5?-Diphosphate [cytosol] + Deoxyuridine-5?-Diphosphate [mitochondrion] => Deoxyguanosine-5?-Diphosphate [mitochondrion] + Deoxyuridine-5?-Diphosphate [cytosol]
   Genes: SLC25A19

228. Transport of dUTP via dGDP Antiport
   Deoxyguanosine-5?-Diphosphate [mitochondrion] + Deoxyuridine-5?-Triphosphate [cytosol] => Deoxyguanosine-5?-Diphosphate [cytosol] + Deoxyuridine-5?-Triphosphate [mitochondrion]
   Genes: SLC25A19

229. Transport of dGDP via dTDP Antiport
   Deoxyguanosine-5?-Diphosphate [cytosol] + Deoxythymidine-5?-Diphosphate [mitochondrion] => Deoxyguanosine-5?-Diphosphate [mitochondrion] + Deoxythymidine-5?-Diphosphate [cytosol]
   Genes: SLC25A19

230. Transport of dTTP via dGDP Antiport
   Deoxyguanosine-5?-Diphosphate [mitochondrion] + Deoxythymidine-5?-Triphosphate [cytosol] => Deoxyguanosine-5?-Diphosphate [cytosol] + Deoxythymidine-5?-Triphosphate [mitochondrion]
   Genes: SLC25A19

231. Mitochondrial Carrier (Mc) Tcdb:2.A.29.16.1
   ADP [mitochondrion] + Deoxyguanosine-5?-Diphosphate [cytosol] => ADP [cytosol] + Deoxyguanosine-5?-Diphosphate [mitochondrion]
   Genes: SLC25A19

232. Transport of dCTP via dGDP Antiport
   Deoxycytidine-5?-Triphosphate [cytosol] + Deoxyguanosine-5?-Diphosphate [mitochondrion] => Deoxyguanosine-5?-Diphosphate [cytosol] + Deoxycytidine-5?-Triphosphate [mitochondrion]
   Genes: SLC25A19

233. Transport of dGTP via dGDP Antiport
   Deoxyguanosine-5?-Triphosphate [cytosol] + Deoxyguanosine-5?-Diphosphate [mitochondrion] => Deoxyguanosine-5?-Diphosphate [cytosol] + Deoxyguanosine-5?-Triphosphate [mitochondrion]
   Genes: SLC25A19

234. Transport of dATP via dGDP Antiport
   Deoxyadenosine Triphosphate [cytosol] + Deoxyguanosine-5?-Diphosphate [mitochondrion] => Deoxyguanosine-5?-Diphosphate [cytosol] + Deoxyadenosine Triphosphate [mitochondrion]
   Genes: SLC25A19

235. Transport of dTDP via dUDP Antiport
   Deoxythymidine-5?-Diphosphate [cytosol] + Deoxyuridine-5?-Diphosphate [mitochondrion] => Deoxythymidine-5?-Diphosphate [mitochondrion] + Deoxyuridine-5?-Diphosphate [cytosol]
   Genes: SLC25A19

236. Transport of dUTP via dTDP Antiport
   Deoxythymidine-5?-Diphosphate [mitochondrion] + Deoxyuridine-5?-Triphosphate [cytosol] => Deoxythymidine-5?-Diphosphate [cytosol] + Deoxyuridine-5?-Triphosphate [mitochondrion]
   Genes: SLC25A19

237. Transport of dTTP via dTDP Antiport
   Deoxythymidine-5?-Diphosphate [mitochondrion] + Deoxythymidine-5?-Triphosphate [cytosol] => Deoxythymidine-5?-Triphosphate [mitochondrion] + Deoxythymidine-5?-Diphosphate [cytosol]
   Genes: SLC25A19

238. Transport of dATP via dTDP Antiport
   Deoxyadenosine Triphosphate [cytosol] + Deoxythymidine-5?-Diphosphate [mitochondrion] => Deoxyadenosine Triphosphate [mitochondrion] + Deoxythymidine-5?-Diphosphate [cytosol]
   Genes: SLC25A19

239. Transport of dGTP via dTDP Antiport
   Deoxyguanosine-5?-Triphosphate [cytosol] + Deoxythymidine-5?-Diphosphate [mitochondrion] => Deoxyguanosine-5?-Triphosphate [mitochondrion] + Deoxythymidine-5?-Diphosphate [cytosol]
   Genes: SLC25A19

240. Transport of dUDP via ADP Antiport
   ADP [mitochondrion] + Deoxyuridine-5?-Diphosphate [cytosol] => ADP [cytosol] + Deoxyuridine-5?-Diphosphate [mitochondrion]
   Genes: SLC25A19

241. Transport of dUTP via dUDP Antiport
   Deoxyuridine-5?-Diphosphate [mitochondrion] + Deoxyuridine-5?-Triphosphate [cytosol] => Deoxyuridine-5?-Diphosphate [cytosol] + Deoxyuridine-5?-Triphosphate [mitochondrion]
   Genes: SLC25A19

242. Transport of dUDP via ATP Antiport
   ATP [mitochondrion] + Deoxyuridine-5?-Diphosphate [cytosol] => ATP [cytosol] + Deoxyuridine-5?-Diphosphate [mitochondrion]
   Genes: SLC25A19

243. Transport of dTTP via dUDP Antiport
   Deoxyuridine-5?-Diphosphate [mitochondrion] + Deoxythymidine-5?-Triphosphate [cytosol] => Deoxythymidine-5?-Triphosphate [mitochondrion] + Deoxyuridine-5?-Diphosphate [cytosol]
   Genes: SLC25A19

244. Transport of dATP via dUDP Antiport
   Deoxyadenosine Triphosphate [cytosol] + Deoxyuridine-5?-Diphosphate [mitochondrion] => Deoxyadenosine Triphosphate [mitochondrion] + Deoxyuridine-5?-Diphosphate [cytosol]
   Genes: SLC25A19

245. Transport of dCTP via dUDP Antiport
   Deoxycytidine-5?-Triphosphate [cytosol] + Deoxyuridine-5?-Diphosphate [mitochondrion] => Deoxycytidine-5?-Triphosphate [mitochondrion] + Deoxyuridine-5?-Diphosphate [cytosol]
   Genes: SLC25A19

246. Transport of dGTP via dUDP Antiport
   Deoxyguanosine-5?-Triphosphate [cytosol] + Deoxyuridine-5?-Diphosphate [mitochondrion] => Deoxyguanosine-5?-Triphosphate [mitochondrion] + Deoxyuridine-5?-Diphosphate [cytosol]
   Genes: SLC25A19

247. Tcdb:2.A.1.13.5 Tcdb:2.A.1.13.1
   H+ [cytosol] + 2-Oxobutanoate [cytosol] => H+ [mitochondrion] + 2-Oxobutanoate [mitochondrion]
   Genes: SLC16A7 or SLC16A1

248. Tcdb:2.A.1.13.5 Tcdb:2.A.1.13.1
   H+ [cytosol] + 2-Oxobutanoate [mitochondrion] => H+ [mitochondrion] + 2-Oxobutanoate [cytosol]
   Genes: SLC16A7 or SLC16A1

249. Major Facilitator (Mfs) Tcdb:2.A.1.4.7
   Orthophosphate [mitochondrion] + Glycerol 3-Phosphate [cytosol] => Orthophosphate [cytosol] + Glycerol 3-Phosphate [mitochondrion]
   Genes: SLC37A1

250. Glycerol-3-Phopshate Transport, Cytoplasm
   Glycerol 3-Phosphate [mitochondrion] <=> Glycerol 3-Phosphate [cytosol]

Subsystem: Transport, mitochondrial